output_orthofinder_from_CFT073 (PaulineGHG/aucomana): pyruvate decarboxylation to acetyl CoA
Organism: an organism or community that the file does not name
3 reactions and 3 genes.

1. Dihydrolipoamide dehydrogenase (RXN0-1132)
   a [pyruvate dehydrogenase E2 protein] N6-dihydrolipoyl-L-lysine + NAD+ -> a [pyruvate dehydrogenase E2 protein] N6-lipoyl-L-lysine + NADH + H+  (cytosol)
   Genes: (UTI89_C0874) or (UTI89_C0129)

2. Pyruvate dehydrogenase E1 component (RXN0-1134)
   pyruvate + a [pyruvate dehydrogenase E2 protein] N6-lipoyl-L-lysine + H+ -> a [pyruvate dehydrogenase E2 protein] N6-S-acetyldihydrolipoyl-L-lysine + CO2  (cytosol)
   Genes: (UTI89_C0127) or (UTI89_C0874)

3. Pyruvate dehydrogenase (cytochrome) (RXN0-1133)
   coenzyme A + a [pyruvate dehydrogenase E2 protein] N6-S-acetyldihydrolipoyl-L-lysine -> acetyl-CoA + a [pyruvate dehydrogenase E2 protein] N6-dihydrolipoyl-L-lysine  (cytosol)
   Genes: UTI89_C0874

Genes: UTI89_C0874, UTI89_C0129, UTI89_C0127